AGORA2 Escherichia coli O83 H1 str NRG 857C: Biotin metabolism
Organism: Escherichia coli O83 H1 str NRG 857C
17 reactions and 9 genes.

1. 8-amino-7-oxononanoate synthase (AOXSr), EC 2.3.1.47
   L-alanine + H+ + Pimeloyl-CoA <-> 8-Amino-7-oxononanoate + CO2 + CoA  (cytosol)

2. adenosylmethionine-8-amino-7-oxononanoate transaminase (AMAOTr), EC 2.6.1.62
   8-Amino-7-oxononanoate + S-Adenosyl-L-methionine <-> S-Adenosyl-4-methylthio-2-oxobutanoate + 7,8-Diaminononanoate  (cytosol)
   Genes: 685038.3.699.peg

3. dethiobiotin synthase (DBTS), EC 6.3.3.3
   ATP + CO2 + 7,8-Diaminononanoate -> ADP + Dethiobiotin + 3 H+ + phosphate  (cytosol)
   Genes: 685038.3.1609.peg or 685038.3.703.peg

4. Biotin synthase (BTS4), EC 2.8.1.6
   S-Adenosyl-L-methionine + Dethiobiotin + Sulfur -> Biotin + 5-Deoxyadenosine + H+ + L-methionine  (cytosol)
   Genes: 685038.3.700.peg

5. Biotin sulfoxide reductase (BSORx), EC 1.-.-.-
   d-biotin d-sulfoxide + H+ + NADH -> Biotin + H2O + NAD+  (cytosol)
   Genes: NRG857_17680

6. Biotin sulfoxide reductase (BSORy), EC 1.-.-.-
   d-biotin d-sulfoxide + H+ + NADPH -> Biotin + H2O + NADP+  (cytosol)
   Genes: NRG857_17680

7. biotin-carboxyl-carrier-protein:carbon-dioxide ligase (ADP-forming) (BTNCLi)
   Holocarboxylase (biotin covalent bound to Lys residue of apoC) + ATP + Bicarbonate -> ADP + Carboxybiotin-carboxyl-carrier protein + H+ + phosphate  (cytosol)
   Genes: NRG857_16115 and NRG857_19850 and unknown gene and NRG857_16110

8. Malonyl-CoA methyltransferase BioC (MALCOAMT), EC 2.1.1.197
   S-Adenosyl-L-methionine + Malonyl-CoA -> S-Adenosyl-L-homocysteine + Malonyl-CoA methyl ester  (cytosol)

9. Malonyl-CoA condensation catalyzed by FabH (MALCOACD)
   H+ + Malonyl-[acyl-carrier protein] + Malonyl-CoA methyl ester -> 3-ketoglutaryl-ACP methyl ester + CO2 + CoA  (cytosol)

10. 3-ketoacyl-ACP-reductase (FabG) (3OAACPR1)
   3-ketoglutaryl-ACP methyl ester + H+ + NADPH -> 3-hydroxyglutaryl-ACP methyl ester + NADP+  (cytosol)

11. 3-hydroxyacyl-ACP-dehydratase (FabZ) (3HACPR1)
   3-hydroxyglutaryl-ACP methyl ester -> Enoylglutaryl-ACP methyl ester + H2O  (cytosol)

12. Enoyl-ACP-reductase (FabI) (EACPR1)
   Enoylglutaryl-ACP methyl ester + H+ + NADPH -> Glutaryl-ACP methyl ester + NADP+  (cytosol)

13. Glutaryl-ACP condensation catalyzed by FabB or FabF (GACPCD)
   Glutaryl-ACP methyl ester + H+ + Malonyl-[acyl-carrier protein] -> 3-ketopimeloyl-ACP methyl ester + acyl carrier protein + CO2  (cytosol)

14. 3-ketoacyl-ACP-reductase (FabG) (3OAACPR2)
   3-ketopimeloyl-ACP methyl ester + H+ + NADPH -> 3-hydroxypimeloyl-ACP methyl ester + NADP+  (cytosol)

15. 3-hydroxyacyl-ACP-dehydratase (FabZ) (3HACPR2)
   3-hydroxypimeloyl-ACP methyl ester -> Enoylpimeloyl-ACP methyl ester + H2O  (cytosol)

16. Enoyl-ACP-reductase (FabI) (EACPR2)
   Enoylpimeloyl-ACP methyl ester + H+ + NADPH -> NADP+ + Pimeloyl-ACP methyl ester  (cytosol)

17. Cleavage of ester from pimeloyl-ACP methyl ester (BioH) (PMACPME), EC 3.1.1.85
   H2O + Pimeloyl-ACP methyl ester -> H+ + methanol + Pimeloyl-ACP  (cytosol)
   Genes: 685038.3.3444_4.peg

Genes: 685038.3.699.peg, NRG857_17680, NRG857_16115, NRG857_19850, NRG857_16110, 685038.3.700.peg, 685038.3.1609.peg, 685038.3.703.peg, 685038.3.3444_4.peg